Cholesterol metabolism in Rhizobium leguminosarum bv viciae WSM1481
Subsystem of AGORA2 Rhizobium leguminosarum bv viciae WSM1481, a genome-scale metabolic model of Rhizobium leguminosarum bv viciae WSM1481, version 2.01. It holds 3 reactions and 2 genes.

1. Dimethylallyltranstransferase, EC 2.5.1.1
   Dimethylallyl diphosphate + Isopentenyl diphosphate → Geranyl diphosphate + Diphosphate  (cytosol)
   Genes: unknown genes and RLEG19_RS0113265 and unknown gene
   Rhea 22411; KEGG R01658; MetaNetX MNXR97512

2. Geranyltranstransferase, EC 2.5.1.10
   Geranyl diphosphate + Isopentenyl diphosphate → Farnesyl diphosphate + Diphosphate  (cytosol)
   Genes: unknown gene and RLEG19_RS0113265 and unknown genes
   Rhea 19364; KEGG R02003; MetaNetX MNXR99634

3. Farnesyltranstransferase (Trans, Trans, Cis-Geranylgeranyl Diphosphate-Generating), EC 2.5.1.-
   Farnesyl diphosphate + Isopentenyl diphosphate → Diphosphate + trans,trans,cis-Geranylgeranyl diphosphate  (cytosol)
   Genes: RLEG19_RS0100200
   MetaNetX MNXR99666